A KEGG organism pathway
Organism: Streptomyces gilvosporeus (Prokaryotes > Bacteria > Actinomycetota > Streptomyces) (part 1 of 9)
The steps and any description are KEGG's general ones. This genome's genes are matched to them by orthology.

Reaction sequence 1 (genes listed for only part of it):
1. Palmitoyl-CoA <=> trans-Hexadec-2-enoyl-CoA. Palmitoyl-CoA + FAD <=> trans-Hexadec-2-enoyl-CoA + FADH2 (R01279, EC 1.3.3.6, 1.3.8.7, 1.3.8.8). Catalysed by acyl-CoA oxidase: B1H19_06625; acyl-CoA dehydrogenase: B1H19_08195, B1H19_09065, B1H19_10460, B1H19_30395, B1H19_36055; long-chain-acyl-CoA dehydrogenase: B1H19_15620, B1H19_34195.
2. trans-Hexadec-2-enoyl-CoA <=> (S)-3-Hydroxyhexadecanoyl-CoA. (S)-3-Hydroxyhexadecanoyl-CoA <=> trans-Hexadec-2-enoyl-CoA + H2O (R04738, EC 4.2.1.17). Catalysed by enoyl-CoA hydratase: B1H19_27875; 3-hydroxyacyl-CoA dehydrogenase / enoyl-CoA hydratase / 3-hydroxybutyryl-CoA epimerase: B1H19_34205.
3. (S)-3-Hydroxyhexadecanoyl-CoA <=> 3-Oxopalmitoyl-CoA. (S)-3-Hydroxyhexadecanoyl-CoA + NAD+ <=> 3-Oxopalmitoyl-CoA + NADH + H+ (R04737, EC 1.1.1.35). Catalysed by 3-hydroxyacyl-CoA dehydrogenase / enoyl-CoA hydratase / 3-hydroxybutyryl-CoA epimerase: B1H19_34205.
4. 3-Oxopalmitoyl-CoA <=> Tetradecanoyl-CoA + Acetyl-CoA. Tetradecanoyl-CoA + Acetyl-CoA <=> CoA + 3-Oxopalmitoyl-CoA (R03991, EC 2.3.1.16). Catalysed by acetyl-CoA acyltransferase: B1H19_13395, B1H19_30500.
5. Tetradecanoyl-CoA <=> trans-Tetradec-2-enoyl-CoA. Tetradecanoyl-CoA + FAD <=> trans-Tetradec-2-enoyl-CoA + FADH2 (R03990, EC 1.3.3.6, 1.3.8.7, 1.3.8.8). Catalysed by acyl-CoA oxidase: B1H19_06625; acyl-CoA dehydrogenase: B1H19_08195, B1H19_09065, B1H19_10460, B1H19_30395, B1H19_36055; long-chain-acyl-CoA dehydrogenase: B1H19_15620, B1H19_34195.
6. trans-Tetradec-2-enoyl-CoA <=> (S)-3-Hydroxytetradecanoyl-CoA. (S)-3-Hydroxytetradecanoyl-CoA <=> trans-Tetradec-2-enoyl-CoA + H2O (R04740, EC 4.2.1.17). Catalysed by enoyl-CoA hydratase: B1H19_27875; 3-hydroxyacyl-CoA dehydrogenase / enoyl-CoA hydratase / 3-hydroxybutyryl-CoA epimerase: B1H19_34205.
7. (S)-3-Hydroxytetradecanoyl-CoA <=> 3-Oxotetradecanoyl-CoA. (S)-3-Hydroxytetradecanoyl-CoA + NAD+ <=> 3-Oxotetradecanoyl-CoA + NADH (R04739, EC 1.1.1.35). Catalysed by 3-hydroxyacyl-CoA dehydrogenase / enoyl-CoA hydratase / 3-hydroxybutyryl-CoA epimerase: B1H19_34205.
8. 3-Oxotetradecanoyl-CoA <=> Lauroyl-CoA + Acetyl-CoA. Lauroyl-CoA + Acetyl-CoA <=> CoA + 3-Oxotetradecanoyl-CoA (R03858, EC 2.3.1.16). Catalysed by acetyl-CoA acyltransferase: B1H19_13395, B1H19_30500.
9. Lauroyl-CoA <=> 2-trans-Dodecenoyl-CoA. Lauroyl-CoA + FAD <=> 2-trans-Dodecenoyl-CoA + FADH2 (R03857, EC 1.3.3.6, 1.3.8.7, 1.3.8.8). Catalysed by acyl-CoA oxidase: B1H19_06625; acyl-CoA dehydrogenase: B1H19_08195, B1H19_09065, B1H19_10460, B1H19_30395, B1H19_36055; long-chain-acyl-CoA dehydrogenase: B1H19_15620, B1H19_34195.
10. 2-trans-Dodecenoyl-CoA <=> (S)-3-Hydroxydodecanoyl-CoA. (S)-3-Hydroxydodecanoyl-CoA <=> 2-trans-Dodecenoyl-CoA + H2O (R04170, EC 4.2.1.17). Catalysed by enoyl-CoA hydratase: B1H19_27875; 3-hydroxyacyl-CoA dehydrogenase / enoyl-CoA hydratase / 3-hydroxybutyryl-CoA epimerase: B1H19_34205.
11. (S)-3-Hydroxydodecanoyl-CoA <=> 3-Oxododecanoyl-CoA. (S)-3-Hydroxydodecanoyl-CoA + NAD+ <=> 3-Oxododecanoyl-CoA + NADH + H+ (R04741, EC 1.1.1.35). Catalysed by 3-hydroxyacyl-CoA dehydrogenase / enoyl-CoA hydratase / 3-hydroxybutyryl-CoA epimerase: B1H19_34205.
12. 3-Oxododecanoyl-CoA <=> Decanoyl-CoA + Acetyl-CoA. Decanoyl-CoA + Acetyl-CoA <=> CoA + 3-Oxododecanoyl-CoA (R04742, EC 2.3.1.16). Catalysed by acetyl-CoA acyltransferase: B1H19_13395, B1H19_30500.
13. Decanoyl-CoA <=> trans-Dec-2-enoyl-CoA. Decanoyl-CoA + FAD <=> trans-Dec-2-enoyl-CoA + FADH2 (R04754, EC 1.3.3.6, 1.3.8.7, 1.3.8.8). Catalysed by acyl-CoA oxidase: B1H19_06625; acyl-CoA dehydrogenase: B1H19_08195, B1H19_09065, B1H19_10460, B1H19_30395, B1H19_36055; long-chain-acyl-CoA dehydrogenase: B1H19_15620, B1H19_34195.
14. trans-Dec-2-enoyl-CoA <=> (S)-Hydroxydecanoyl-CoA. (S)-Hydroxydecanoyl-CoA <=> trans-Dec-2-enoyl-CoA + H2O (R04744, EC 4.2.1.17). Catalysed by enoyl-CoA hydratase: B1H19_27875; 3-hydroxyacyl-CoA dehydrogenase / enoyl-CoA hydratase / 3-hydroxybutyryl-CoA epimerase: B1H19_34205.
15. (S)-Hydroxydecanoyl-CoA <=> 3-Oxodecanoyl-CoA. Reaction R04743. No gene is listed for this step.
16. 3-Oxodecanoyl-CoA <=> Octanoyl-CoA + Acetyl-CoA. Octanoyl-CoA + Acetyl-CoA <=> CoA + 3-Oxodecanoyl-CoA (R03778, EC 2.3.1.16). Catalysed by acetyl-CoA acyltransferase: B1H19_13395, B1H19_30500.
17. Octanoyl-CoA <=> trans-Oct-2-enoyl-CoA. Octanoyl-CoA + FAD <=> trans-Oct-2-enoyl-CoA + FADH2 (R03777, EC 1.3.3.6, 1.3.8.7, 1.3.8.8). Catalysed by acyl-CoA oxidase: B1H19_06625; acyl-CoA dehydrogenase: B1H19_08195, B1H19_09065, B1H19_10460, B1H19_30395, B1H19_36055; long-chain-acyl-CoA dehydrogenase: B1H19_15620, B1H19_34195.
18. trans-Oct-2-enoyl-CoA <=> (S)-3-Hydroxyoctanoyl-CoA. (S)-3-Hydroxyoctanoyl-CoA <=> trans-Oct-2-enoyl-CoA + H2O (R04746, EC 4.2.1.17). Catalysed by enoyl-CoA hydratase: B1H19_27875; 3-hydroxyacyl-CoA dehydrogenase / enoyl-CoA hydratase / 3-hydroxybutyryl-CoA epimerase: B1H19_34205.
19. (S)-3-Hydroxyoctanoyl-CoA <=> 3-Oxooctanoyl-CoA. (S)-3-Hydroxyoctanoyl-CoA + NAD+ <=> 3-Oxooctanoyl-CoA + NADH + H+ (R04745, EC 1.1.1.35). Catalysed by 3-hydroxyacyl-CoA dehydrogenase / enoyl-CoA hydratase / 3-hydroxybutyryl-CoA epimerase: B1H19_34205.
20. 3-Oxooctanoyl-CoA <=> Hexanoyl-CoA + Acetyl-CoA. Hexanoyl-CoA + Acetyl-CoA <=> CoA + 3-Oxooctanoyl-CoA (R04747, EC 2.3.1.16). Catalysed by acetyl-CoA acyltransferase: B1H19_13395, B1H19_30500.
21. Hexanoyl-CoA <=> trans-Hex-2-enoyl-CoA. Hexanoyl-CoA + FAD <=> trans-Hex-2-enoyl-CoA + FADH2 (R04751, EC 1.3.3.6, 1.3.8.7, 1.3.8.8). Catalysed by acyl-CoA oxidase: B1H19_06625; acyl-CoA dehydrogenase: B1H19_08195, B1H19_09065, B1H19_10460, B1H19_30395, B1H19_36055; long-chain-acyl-CoA dehydrogenase: B1H19_15620, B1H19_34195.
22. trans-Hex-2-enoyl-CoA <=> (S)-Hydroxyhexanoyl-CoA. (S)-Hydroxyhexanoyl-CoA <=> trans-Hex-2-enoyl-CoA + H2O (R04749, EC 4.2.1.17). Catalysed by enoyl-CoA hydratase: B1H19_27875; 3-hydroxyacyl-CoA dehydrogenase / enoyl-CoA hydratase / 3-hydroxybutyryl-CoA epimerase: B1H19_34205.
23. (S)-Hydroxyhexanoyl-CoA <=> 3-Oxohexanoyl-CoA. (S)-Hydroxyhexanoyl-CoA + NAD+ <=> 3-Oxohexanoyl-CoA + NADH + H+ (R04748, EC 1.1.1.35). Catalysed by 3-hydroxyacyl-CoA dehydrogenase / enoyl-CoA hydratase / 3-hydroxybutyryl-CoA epimerase: B1H19_34205.
24. 3-Oxohexanoyl-CoA <=> Butanoyl-CoA + Acetyl-CoA. Acetyl-CoA + Butanoyl-CoA <=> CoA + 3-Oxohexanoyl-CoA (R01177, EC 2.3.1.16, 2.3.1.9). Catalysed by acetyl-CoA C-acetyltransferase: B1H19_07960, B1H19_13490, B1H19_17040, B1H19_27650, B1H19_34200, B1H19_37120; acetyl-CoA acyltransferase: B1H19_13395, B1H19_30500.
25. Butanoyl-CoA <=> Crotonoyl-CoA. Butanoyl-CoA + FAD <=> FADH2 + Crotonoyl-CoA (R01175, EC 1.3.3.6, 1.3.8.7). Catalysed by acyl-CoA oxidase: B1H19_06625; acyl-CoA dehydrogenase: B1H19_08195, B1H19_09065, B1H19_10460, B1H19_30395, B1H19_36055.
26. Crotonoyl-CoA <=> (S)-3-Hydroxybutanoyl-CoA. (S)-3-Hydroxybutanoyl-CoA <=> Crotonoyl-CoA + H2O (R03026, EC 4.2.1.17). Catalysed by enoyl-CoA hydratase: B1H19_27875; 3-hydroxyacyl-CoA dehydrogenase / enoyl-CoA hydratase / 3-hydroxybutyryl-CoA epimerase: B1H19_34205.
27. (S)-3-Hydroxybutanoyl-CoA <=> Acetoacetyl-CoA. (S)-3-Hydroxybutanoyl-CoA + NAD+ <=> Acetoacetyl-CoA + NADH + H+ (R01975, EC 1.1.1.35). Catalysed by 3-hydroxyacyl-CoA dehydrogenase / enoyl-CoA hydratase / 3-hydroxybutyryl-CoA epimerase: B1H19_34205.
28. Acetoacetyl-CoA <=> Acetyl-CoA. 2 Acetyl-CoA <=> CoA + Acetoacetyl-CoA (R00238, EC 2.3.1.16, 2.3.1.9). Catalysed by acetyl-CoA C-acetyltransferase: B1H19_07960, B1H19_13490, B1H19_17040, B1H19_27650, B1H19_34200, B1H19_37120; acetyl-CoA acyltransferase: B1H19_13395, B1H19_30500.

Reaction sequence 2:
1. Acetyl-CoA + Oxaloacetate <=> Citrate. Citrate + CoA <=> Acetyl-CoA + H2O + Oxaloacetate (R00351, EC 2.3.3.1). Catalysed by citrate synthase: B1H19_15530, B1H19_24845, B1H19_29775, B1H19_29780.
2. Citrate <=> Isocitrate. Citrate <=> cis-Aconitate + H2O (R01325, EC 4.2.1.3). Catalysed by aconitate hydratase: B1H19_30430. Then: Isocitrate <=> cis-Aconitate + H2O (R01900, EC 4.2.1.3). Catalysed by aconitate hydratase: B1H19_30430. Alternatively: Citrate <=> Isocitrate (R01324, EC 4.2.1.3). Catalysed by aconitate hydratase: B1H19_30430.
3. Isocitrate <=> 2-Oxoglutarate. Isocitrate + NADP+ <=> Oxalosuccinate + NADPH + H+ (R01899, EC 1.1.1.42). Catalysed by isocitrate dehydrogenase: B1H19_09320, B1H19_25200. Then: Oxalosuccinate <=> 2-Oxoglutarate + CO2 (R00268, EC 1.1.1.42). Catalysed by isocitrate dehydrogenase: B1H19_09320, B1H19_25200. Alternatively: Isocitrate + NADP+ <=> 2-Oxoglutarate + CO2 + NADPH + H+ (R00267, EC 1.1.1.42). Catalysed by isocitrate dehydrogenase: B1H19_09320, B1H19_25200.
4. 2-Oxoglutarate + Enzyme N6-(lipoyl)lysine => [Dihydrolipoyllysine-residue succinyltransferase] S-succinyldihydrolipoyllysine. 2-Oxoglutarate + Thiamin diphosphate <=> 3-Carboxy-1-hydroxypropyl-ThPP + CO2 (R00621, EC 1.2.4.2). Catalysed by multifunctional 2-oxoglutarate metabolism enzyme: B1H19_27275. Then: 3-Carboxy-1-hydroxypropyl-ThPP + Enzyme N6-(lipoyl)lysine <=> [Dihydrolipoyllysine-residue succinyltransferase] S-succinyldihydrolipoyllysine + Thiamin diphosphate (R03316, EC 1.2.4.2). Catalysed by multifunctional 2-oxoglutarate metabolism enzyme: B1H19_27275. Alternatively: 2-Oxoglutarate + Enzyme N6-(lipoyl)lysine <=> [Dihydrolipoyllysine-residue succinyltransferase] S-succinyldihydrolipoyllysine + CO2 (R01700, EC 1.2.4.2). Catalysed by multifunctional 2-oxoglutarate metabolism enzyme: B1H19_27275.
5. [Dihydrolipoyllysine-residue succinyltransferase] S-succinyldihydrolipoyllysine => Succinyl-CoA + Enzyme N6-(dihydrolipoyl)lysine. Succinyl-CoA + Enzyme N6-(dihydrolipoyl)lysine <=> CoA + [Dihydrolipoyllysine-residue succinyltransferase] S-succinyldihydrolipoyllysine (R02570, EC 2.3.1.61). Catalysed by multifunctional 2-oxoglutarate metabolism enzyme: B1H19_27275.
6. Enzyme N6-(dihydrolipoyl)lysine <=> Enzyme N6-(lipoyl)lysine. Enzyme N6-(dihydrolipoyl)lysine + NAD+ <=> Enzyme N6-(lipoyl)lysine + NADH + H+ (R07618, EC 1.8.1.4). Catalysed by dihydrolipoyl dehydrogenase: B1H19_12805.
* Alternative to steps 4-5: 2-Oxoglutarate <=> Succinyl-CoA. 2 Reduced ferredoxin + Succinyl-CoA + CO2 + 2 H+ <=> 2 Oxidized ferredoxin + 2-Oxoglutarate + CoA (R01197, EC 1.2.7.11, 1.2.7.3). Catalysed by 2-oxoglutarate/2-oxoacid ferredoxin oxidoreductase subunit alpha: B1H19_18870; 2-oxoglutarate/2-oxoacid ferredoxin oxidoreductase subunit beta: B1H19_18875.
7. Succinyl-CoA <=> Succinate. ATP + Succinate + CoA <=> ADP + Orthophosphate + Succinyl-CoA (R00405, EC 6.2.1.5). Catalysed by succinyl-CoA synthetase alpha subunit: B1H19_25150; succinyl-CoA synthetase beta subunit: B1H19_25145.
8. Succinate <=> Fumarate. Quinone + Succinate <=> Hydroquinone + Fumarate (R02164, EC 1.3.5.1). Catalysed by succinate dehydrogenase flavoprotein subunit: sdhA (B1H19_12130), B1H19_25435, B1H19_26360; succinate dehydrogenase iron-sulfur subunit: B1H19_12135, B1H19_25430, B1H19_26355; succinate dehydrogenase cytochrome b subunit: B1H19_12125, B1H19_25445; succinate dehydrogenase membrane anchor subunit: B1H19_25440.
9. Fumarate <=> (S)-Malate. (S)-Malate <=> Fumarate + H2O (R01082, EC 4.2.1.2). Catalysed by fumarate hydratase, class I: B1H19_26235; fumarate hydratase, class II: aspA (B1H19_26225).
10. (S)-Malate <=> Oxaloacetate. (S)-Malate + NAD+ <=> Oxaloacetate + NADH + H+ (R00342, EC 1.1.1.37). Catalysed by malate dehydrogenase: B1H19_25205.

Reaction sequence 3:
1. beta-D-Glucose 6-phosphate <=> D-Glucono-1,5-lactone 6-phosphate. beta-D-Glucose 6-phosphate + NADP+ <=> D-Glucono-1,5-lactone 6-phosphate + NADPH + H+ (R02736, EC 1.1.1.363, 1.1.1.49). Catalysed by glucose-6-phosphate 1-dehydrogenase: B1H19_11620. Alternatively: beta-D-Glucose 6-phosphate + NAD+ <=> D-Glucono-1,5-lactone 6-phosphate + NADH + H+ (R10907, EC 1.1.1.363). Catalysed by glucose-6-phosphate 1-dehydrogenase: B1H19_11620.
2. D-Glucono-1,5-lactone 6-phosphate <=> 6-Phospho-D-gluconate. D-Glucono-1,5-lactone 6-phosphate + H2O <=> 6-Phospho-D-gluconate (R02035, EC 3.1.1.31). Catalysed by 6-phosphogluconolactonase: B1H19_11630.
3. 6-Phospho-D-gluconate <=> D-Ribulose 5-phosphate. 6-Phospho-D-gluconate + NADP+ <=> D-Ribulose 5-phosphate + CO2 + NADPH + H+ (R01528, EC 1.1.1.44). Catalysed by 6-phosphogluconate dehydrogenase: B1H19_21375. Alternatively: 6-Phospho-D-gluconate + NAD+ <=> D-Ribulose 5-phosphate + CO2 + NADH + H+ (R10221, EC 1.1.1.343). Catalysed by 6-phosphogluconate dehydrogenase: B1H19_21375.
4. D-Ribulose 5-phosphate <=> D-Xylulose 5-phosphate (R01529, EC 5.1.3.1). Catalysed by ribulose-phosphate 3-epimerase: B1H19_09315.
5. From the product of step 3: D-Ribulose 5-phosphate <=> D-Ribose 5-phosphate. D-Ribose 5-phosphate <=> D-Ribulose 5-phosphate (R01056, EC 5.3.1.6). Catalysed by ribose 5-phosphate isomerase B: B1H19_15095.
6. D-Ribose 5-phosphate + D-Xylulose 5-phosphate <=> Sedoheptulose 7-phosphate + D-Glyceraldehyde 3-phosphate. Sedoheptulose 7-phosphate + D-Glyceraldehyde 3-phosphate <=> D-Ribose 5-phosphate + D-Xylulose 5-phosphate (R01641, EC 2.2.1.1). Catalysed by transketolase: B1H19_11610.
7. Sedoheptulose 7-phosphate + D-Glyceraldehyde 3-phosphate <=> D-Erythrose 4-phosphate + D-Fructose 6-phosphate (R08575, EC 2.2.1.2). Catalysed by transaldolase: B1H19_11615, B1H19_33030, B1H19_33050.
8. D-Erythrose 4-phosphate + D-Xylulose 5-phosphate <=> D-Fructose 6-phosphate + D-Glyceraldehyde 3-phosphate. D-Fructose 6-phosphate + D-Glyceraldehyde 3-phosphate <=> D-Erythrose 4-phosphate + D-Xylulose 5-phosphate (R01067, EC 2.2.1.1). Catalysed by transketolase: B1H19_11610.
9. D-Fructose 6-phosphate <=> alpha-D-Glucose 6-phosphate. alpha-D-Glucose 6-phosphate <=> D-Fructose 6-phosphate (R13199, EC 5.3.1.9). Catalysed by glucose-6-phosphate isomerase: B1H19_11635.
10. alpha-D-Glucose 6-phosphate <=> beta-D-Glucose 6-phosphate (R02739, EC 5.3.1.9). Catalysed by glucose-6-phosphate isomerase: B1H19_11635.

Reaction sequence 4:
1. Pyruvate <=> (S)-2-Acetolactate. (S)-2-Acetolactate + CO2 <=> 2 Pyruvate (R00226, EC 2.2.1.6). Catalysed by acetolactate synthase I/II/III large subunit: B1H19_04450, B1H19_28205, B1H19_33425; acetolactate synthase I/III small subunit: B1H19_28210.
2. (S)-2-Acetolactate <=> 3-Hydroxy-3-methyl-2-oxobutanoic acid (R05071, EC 1.1.1.86). Catalysed by ketol-acid reductoisomerase: B1H19_28215.
3. 3-Hydroxy-3-methyl-2-oxobutanoic acid => (R)-2,3-Dihydroxy-3-methylbutanoate. (R)-2,3-Dihydroxy-3-methylbutanoate + NADP+ <=> 3-Hydroxy-3-methyl-2-oxobutanoic acid + NADPH + H+ (R04440, EC 1.1.1.86). Catalysed by ketol-acid reductoisomerase: B1H19_28215.
* Alternative to steps 2-3: (S)-2-Acetolactate => (R)-2,3-Dihydroxy-3-methylbutanoate. (R)-2,3-Dihydroxy-3-methylbutanoate + NADP+ <=> (S)-2-Acetolactate + NADPH + H+ (R04439, EC 1.1.1.86). Catalysed by ketol-acid reductoisomerase: B1H19_28215.
4. (R)-2,3-Dihydroxy-3-methylbutanoate <=> 3-Methyl-2-oxobutanoic acid. (R)-2,3-Dihydroxy-3-methylbutanoate <=> 3-Methyl-2-oxobutanoic acid + H2O (R04441, EC 4.2.1.9). Catalysed by dihydroxy-acid dehydratase: B1H19_23725.
5. 3-Methyl-2-oxobutanoic acid <=> L-Valine. L-Valine + 2-Oxoglutarate <=> 3-Methyl-2-oxobutanoic acid + L-Glutamate (R01214, EC 2.6.1.42). Catalysed by branched-chain amino acid aminotransferase: B1H19_09695, B1H19_28270.
6. New starting compound: 2-Oxobutanoate <=> (S)-2-Aceto-2-hydroxybutanoate. Pyruvate + 2-Oxobutanoate <=> (S)-2-Aceto-2-hydroxybutanoate + CO2 (R08648, EC 2.2.1.6). Catalysed by acetolactate synthase I/II/III large subunit: B1H19_04450, B1H19_28205, B1H19_33425; acetolactate synthase I/III small subunit: B1H19_28210.
7. (S)-2-Aceto-2-hydroxybutanoate <=> (R)-3-Hydroxy-3-methyl-2-oxopentanoate (R05069, EC 1.1.1.86). Catalysed by ketol-acid reductoisomerase: B1H19_28215.
8. (R)-3-Hydroxy-3-methyl-2-oxopentanoate => (R)-2,3-Dihydroxy-3-methylpentanoate. (R)-2,3-Dihydroxy-3-methylpentanoate + NADP+ <=> (R)-3-Hydroxy-3-methyl-2-oxopentanoate + NADPH + H+ (R05068, EC 1.1.1.86). Catalysed by ketol-acid reductoisomerase: B1H19_28215.
9. (R)-2,3-Dihydroxy-3-methylpentanoate <=> (S)-3-Methyl-2-oxopentanoic acid. (R)-2,3-Dihydroxy-3-methylpentanoate <=> (S)-3-Methyl-2-oxopentanoic acid + H2O (R05070, EC 4.2.1.9). Catalysed by dihydroxy-acid dehydratase: B1H19_23725.
10. (S)-3-Methyl-2-oxopentanoic acid <=> L-Isoleucine. L-Isoleucine + 2-Oxoglutarate <=> (S)-3-Methyl-2-oxopentanoic acid + L-Glutamate (R02199, EC 2.6.1.42). Catalysed by branched-chain amino acid aminotransferase: B1H19_09695, B1H19_28270.

Reaction sequence 5:
1. 5-Phospho-alpha-D-ribose 1-diphosphate + L-Glutamine <=> 5-Phosphoribosylamine. 5-Phosphoribosylamine + Diphosphate + L-Glutamate <=> L-Glutamine + 5-Phospho-alpha-D-ribose 1-diphosphate + H2O (R01072, EC 2.4.2.14). Catalysed by amidophosphoribosyltransferase: B1H19_20015.
2. 5-Phosphoribosylamine <=> 5'-Phosphoribosylglycinamide. ATP + 5-Phosphoribosylamine + Glycine <=> ADP + Orthophosphate + 5'-Phosphoribosylglycinamide (R04144, EC 6.3.4.13). Catalysed by phosphoribosylamine---glycine ligase: B1H19_20095.
3. 5'-Phosphoribosylglycinamide <=> 5'-Phosphoribosyl-N-formylglycinamide. 10-Formyltetrahydrofolate + 5'-Phosphoribosylglycinamide <=> Tetrahydrofolate + 5'-Phosphoribosyl-N-formylglycinamide (R04325, EC 2.1.2.2). Catalysed by phosphoribosylglycinamide formyltransferase 1: B1H19_25165.
4. 5'-Phosphoribosyl-N-formylglycinamide <=> 2-(Formamido)-N1-(5'-phosphoribosyl)acetamidine. ATP + 5'-Phosphoribosyl-N-formylglycinamide + L-Glutamine + H2O <=> ADP + Orthophosphate + 2-(Formamido)-N1-(5'-phosphoribosyl)acetamidine + L-Glutamate (R04463, EC 6.3.5.3). Catalysed by phosphoribosylformylglycinamidine synthase subunit PurS: B1H19_20035; phosphoribosylformylglycinamidine synthase subunit PurQ / glutaminase: B1H19_20030; phosphoribosylformylglycinamidine synthase subunit PurL: B1H19_20025.
5. 2-(Formamido)-N1-(5'-phosphoribosyl)acetamidine <=> Aminoimidazole ribotide. ATP + 2-(Formamido)-N1-(5'-phosphoribosyl)acetamidine <=> ADP + Orthophosphate + Aminoimidazole ribotide (R04208, EC 6.3.3.1). Catalysed by phosphoribosylformylglycinamidine cyclo-ligase: B1H19_20010.
6. Aminoimidazole ribotide <=> 5-Carboxyamino-1-(5-phospho-D-ribosyl)imidazole. ATP + Aminoimidazole ribotide + HCO3- <=> ADP + Orthophosphate + 5-Carboxyamino-1-(5-phospho-D-ribosyl)imidazole (R07404, EC 6.3.4.18). Catalysed by 5-(carboxyamino)imidazole ribonucleotide synthase: B1H19_16910.
7. 5-Carboxyamino-1-(5-phospho-D-ribosyl)imidazole <=> 1-(5-Phospho-D-ribosyl)-5-amino-4-imidazolecarboxylate (R07405, EC 5.4.99.18). Catalysed by 5-(carboxyamino)imidazole ribonucleotide mutase: B1H19_16905.
8. 1-(5-Phospho-D-ribosyl)-5-amino-4-imidazolecarboxylate <=> 1-(5'-Phosphoribosyl)-5-amino-4-(N-succinocarboxamide)-imidazole. ATP + 1-(5-Phospho-D-ribosyl)-5-amino-4-imidazolecarboxylate + L-Aspartate <=> ADP + Orthophosphate + 1-(5'-Phosphoribosyl)-5-amino-4-(N-succinocarboxamide)-imidazole (R04591, EC 6.3.2.6). Catalysed by phosphoribosylaminoimidazole-succinocarboxamide synthase: B1H19_20080.
9. 1-(5'-Phosphoribosyl)-5-amino-4-(N-succinocarboxamide)-imidazole <=> 1-(5'-Phosphoribosyl)-5-amino-4-imidazolecarboxamide. 1-(5'-Phosphoribosyl)-5-amino-4-(N-succinocarboxamide)-imidazole <=> Fumarate + 1-(5'-Phosphoribosyl)-5-amino-4-imidazolecarboxamide (R04559, EC 4.3.2.2). Catalysed by adenylosuccinate lyase: B1H19_36605.
10. 1-(5'-Phosphoribosyl)-5-amino-4-imidazolecarboxamide <=> 1-(5'-Phosphoribosyl)-5-formamido-4-imidazolecarboxamide. 10-Formyltetrahydrofolate + 1-(5'-Phosphoribosyl)-5-amino-4-imidazolecarboxamide <=> Tetrahydrofolate + 1-(5'-Phosphoribosyl)-5-formamido-4-imidazolecarboxamide (R04560, EC 2.1.2.3). Catalysed by phosphoribosylaminoimidazolecarboxamide formyltransferase / IMP cyclohydrolase: B1H19_25170.
11. 1-(5'-Phosphoribosyl)-5-formamido-4-imidazolecarboxamide <=> IMP. IMP + H2O <=> 1-(5'-Phosphoribosyl)-5-formamido-4-imidazolecarboxamide (R01127, EC 3.5.4.10). Catalysed by phosphoribosylaminoimidazolecarboxamide formyltransferase / IMP cyclohydrolase: B1H19_25170.

Reaction sequence 6:
1. alpha-D-Glucose <=> alpha-D-Glucose 6-phosphate. ATP + alpha-D-Glucose <=> ADP + alpha-D-Glucose 6-phosphate (R01786, EC 2.7.1.2). Catalysed by glucokinase: B1H19_08640, B1H19_12555, B1H19_24440, B1H19_32075. Alternatively: Polyphosphate + alpha-D-Glucose <=> Polyphosphate + alpha-D-Glucose 6-phosphate (R02189, EC 2.7.1.63). Catalysed by polyphosphate glucokinase: B1H19_26285.
2. alpha-D-Glucose 6-phosphate <=> D-Fructose 6-phosphate. Reaction R13199 (B1H19_11635), as in step 9 of reaction sequence 3.
3. D-Fructose 6-phosphate <=> D-Fructose 1,6-bisphosphate. ATP + D-Fructose 6-phosphate <=> ADP + D-Fructose 1,6-bisphosphate (R00756, EC 2.7.1.11). Catalysed by 6-phosphofructokinase 2: B1H19_03500; ATP-dependent phosphofructokinase / diphosphate-dependent phosphofructokinase: B1H19_12520, B1H19_27770, B1H19_36835.
4. D-Fructose 1,6-bisphosphate <=> Glycerone phosphate + D-Glyceraldehyde 3-phosphate (R01068, EC 4.1.2.13). Catalysed by fructose-bisphosphate aldolase, class II: B1H19_20200, B1H19_34135.
5. Glycerone phosphate <=> D-Glyceraldehyde 3-phosphate. D-Glyceraldehyde 3-phosphate <=> Glycerone phosphate (R01015, EC 5.3.1.1). Catalysed by triosephosphate isomerase (TIM): B1H19_11650.
6. D-Glyceraldehyde 3-phosphate <=> 3-Phospho-D-glyceroyl phosphate. D-Glyceraldehyde 3-phosphate + Orthophosphate + NAD+ <=> 3-Phospho-D-glyceroyl phosphate + NADH + H+ (R01061, EC 1.2.1.12). Catalysed by glyceraldehyde 3-phosphate dehydrogenase (phosphorylating): B1H19_11660, B1H19_30860.
7. 3-Phospho-D-glyceroyl phosphate <=> 3-Phospho-D-glycerate. ATP + 3-Phospho-D-glycerate <=> ADP + 3-Phospho-D-glyceroyl phosphate (R01512, EC 2.7.2.3). Catalysed by phosphoglycerate kinase: B1H19_11655.
8. 3-Phospho-D-glycerate <=> 2-Phospho-D-glycerate. 2-Phospho-D-glycerate <=> 3-Phospho-D-glycerate (R01518, EC 5.4.2.11). Catalysed by 2,3-bisphosphoglycerate-dependent phosphoglycerate mutase: B1H19_24270.
9. 2-Phospho-D-glycerate <=> Phosphoenolpyruvate. 2-Phospho-D-glycerate <=> Phosphoenolpyruvate + H2O (R00658, EC 4.2.1.11). Catalysed by enolase 1/2/3: B1H19_01035, B1H19_17115.
10. Phosphoenolpyruvate <=> Pyruvate. ATP + Pyruvate <=> ADP + Phosphoenolpyruvate (R00200, EC 2.7.1.40). Catalysed by pyruvate kinase: B1H19_11945, B1H19_27755.

Reaction sequence 7:
1. 5-Phospho-alpha-D-ribose 1-diphosphate <=> 1-(5-Phospho-D-ribosyl)-ATP. 1-(5-Phospho-D-ribosyl)-ATP + Diphosphate <=> ATP + 5-Phospho-alpha-D-ribose 1-diphosphate (R01071, EC 2.4.2.17). Catalysed by ATP phosphoribosyltransferase: B1H19_09195.
2. 1-(5-Phospho-D-ribosyl)-ATP <=> Phosphoribosyl-AMP. 1-(5-Phospho-D-ribosyl)-ATP + H2O <=> Phosphoribosyl-AMP + Diphosphate (R04035, EC 3.6.1.31). Catalysed by phosphoribosyl-ATP pyrophosphohydrolase: B1H19_09200.
3. Phosphoribosyl-AMP <=> 5-(5-Phospho-D-ribosylaminoformimino)-1-(5-phosphoribosyl)-imidazole-4-carboxamide. Phosphoribosyl-AMP + H2O <=> 5-(5-Phospho-D-ribosylaminoformimino)-1-(5-phosphoribosyl)-imidazole-4-carboxamide (R04037, EC 3.5.4.19). Catalysed by phosphoribosyl-AMP cyclohydrolase: B1H19_12110.
4. 5-(5-Phospho-D-ribosylaminoformimino)-1-(5-phosphoribosyl)-imidazole-4-carboxamide <=> N-(5'-Phospho-D-1'-ribulosylformimino)-5-amino-1-(5''-phospho-D-ribosyl)-4-imidazolecarboxamide (R04640, EC 5.3.1.16). Catalysed by phosphoribosyl isomerase A: B1H19_12165.
5. N-(5'-Phospho-D-1'-ribulosylformimino)-5-amino-1-(5''-phospho-D-ribosyl)-4-imidazolecarboxamide <=> D-erythro-1-(Imidazol-4-yl)glycerol 3-phosphate. N-(5'-Phospho-D-1'-ribulosylformimino)-5-amino-1-(5''-phospho-D-ribosyl)-4-imidazolecarboxamide + L-Glutamine <=> D-erythro-1-(Imidazol-4-yl)glycerol 3-phosphate + 1-(5'-Phosphoribosyl)-5-amino-4-imidazolecarboxamide + L-Glutamate (R04558, EC 4.3.2.10). Catalysed by imidazole glycerol-phosphate synthase subunit HisF: B1H19_12155; imidazole glycerol-phosphate synthase subunit HisH: B1H19_12170.
6. D-erythro-1-(Imidazol-4-yl)glycerol 3-phosphate <=> 3-(Imidazol-4-yl)-2-oxopropyl phosphate. D-erythro-1-(Imidazol-4-yl)glycerol 3-phosphate <=> 3-(Imidazol-4-yl)-2-oxopropyl phosphate + H2O (R03457, EC 4.2.1.19). Catalysed by imidazoleglycerol-phosphate dehydratase: B1H19_12175.
7. 3-(Imidazol-4-yl)-2-oxopropyl phosphate <=> L-Histidinol phosphate. L-Histidinol phosphate + 2-Oxoglutarate <=> 3-(Imidazol-4-yl)-2-oxopropyl phosphate + L-Glutamate (R03243, EC 2.6.1.9). Catalysed by histidinol-phosphate aminotransferase: B1H19_11400, B1H19_12180, B1H19_21715.
8. L-Histidinol phosphate <=> L-Histidinol. L-Histidinol phosphate + H2O <=> L-Histidinol + Orthophosphate (R03013, EC 3.1.3.15). Catalysed by histidinol-phosphatase: B1H19_26925.
9. L-Histidinol <=> L-Histidinal. L-Histidinol + NAD+ <=> L-Histidinal + NADH + H+ (R03012, EC 1.1.1.23). Catalysed by histidinol dehydrogenase: B1H19_12185.
10. L-Histidinal <=> L-Histidine. L-Histidinal + H2O + NAD+ <=> L-Histidine + NADH + H+ (R01163, EC 1.1.1.23). Catalysed by histidinol dehydrogenase: B1H19_12185.

Reaction sequence 8:
1. L-Aspartate <=> 4-Phospho-L-aspartate. ATP + L-Aspartate <=> ADP + 4-Phospho-L-aspartate (R00480, EC 2.7.2.4). Catalysed by aspartate kinase: B1H19_22615.
2. 4-Phospho-L-aspartate <=> L-Aspartate 4-semialdehyde. L-Aspartate 4-semialdehyde + Orthophosphate + NADP+ <=> 4-Phospho-L-aspartate + NADPH + H+ (R02291, EC 1.2.1.11). Catalysed by aspartate-semialdehyde dehydrogenase: B1H19_15145, B1H19_22620.
3. L-Aspartate 4-semialdehyde <=> (2S,4S)-4-Hydroxy-2,3,4,5-tetrahydrodipicolinate. L-Aspartate 4-semialdehyde + Pyruvate <=> (2S,4S)-4-Hydroxy-2,3,4,5-tetrahydrodipicolinate + H2O (R10147, EC 4.3.3.7). Catalysed by 4-hydroxy-tetrahydrodipicolinate synthase: B1H19_13205, B1H19_22290, B1H19_29305, B1H19_33510, B1H19_37375.
4. (2S,4S)-4-Hydroxy-2,3,4,5-tetrahydrodipicolinate <=> 2,3,4,5-Tetrahydrodipicolinate. 2,3,4,5-Tetrahydrodipicolinate + NAD+ + H2O <=> (2S,4S)-4-Hydroxy-2,3,4,5-tetrahydrodipicolinate + NADH + H+ (R04198, EC 1.17.1.8). Catalysed by 4-hydroxy-tetrahydrodipicolinate reductase: B1H19_29280. Alternatively: 2,3,4,5-Tetrahydrodipicolinate + NADP+ + H2O <=> (2S,4S)-4-Hydroxy-2,3,4,5-tetrahydrodipicolinate + NADPH + H+ (R04199, EC 1.17.1.8). Catalysed by 4-hydroxy-tetrahydrodipicolinate reductase: B1H19_29280.
5. 2,3,4,5-Tetrahydrodipicolinate <=> N-Succinyl-2-L-amino-6-oxoheptanedioate. Succinyl-CoA + 2,3,4,5-Tetrahydrodipicolinate + H2O <=> CoA + N-Succinyl-2-L-amino-6-oxoheptanedioate (R04365, EC 2.3.1.117). Catalysed by 2,3,4,5-tetrahydropyridine-2,6-dicarboxylate N-succinyltransferase: B1H19_11525.
6. N-Succinyl-2-L-amino-6-oxoheptanedioate <=> N-Succinyl-LL-2,6-diaminoheptanedioate. N-Succinyl-LL-2,6-diaminoheptanedioate + 2-Oxoglutarate <=> N-Succinyl-2-L-amino-6-oxoheptanedioate + L-Glutamate (R04475, EC 2.6.1.17). Catalysed by acetylornithine/N-succinyldiaminopimelate aminotransferase: B1H19_09850; N-succinyldiaminopimelate aminotransferase: B1H19_20230.
7. N-Succinyl-LL-2,6-diaminoheptanedioate <=> LL-2,6-Diaminoheptanedioate. N-Succinyl-LL-2,6-diaminoheptanedioate + H2O <=> Succinate + LL-2,6-Diaminoheptanedioate (R02734, EC 3.5.1.18). Catalysed by succinyl-diaminopimelate desuccinylase: B1H19_26575.
8. LL-2,6-Diaminoheptanedioate <=> meso-2,6-Diaminoheptanedioate (R02735, EC 5.1.1.7). Catalysed by diaminopimelate epimerase: B1H19_29590.
9. meso-2,6-Diaminoheptanedioate <=> L-Lysine. meso-2,6-Diaminoheptanedioate <=> L-Lysine + CO2 (R00451, EC 4.1.1.20). Catalysed by diaminopimelate decarboxylase: B1H19_02695, B1H19_05135, B1H19_08100, B1H19_09160, B1H19_17015, B1H19_21835, B1H19_27435.

Reaction sequence 9:
1. L-Glutamate <=> L-Glutamyl-tRNA(Glu). tRNA(Glu) + L-Glutamate + ATP <=> L-Glutamyl-tRNA(Glu) + Diphosphate + AMP (R05578, EC 6.1.1.17). Catalysed by glutamyl-tRNA synthetase: B1H19_04160, B1H19_28385.
2. L-Glutamyl-tRNA(Glu) <=> (S)-4-Amino-5-oxopentanoate. L-Glutamyl-tRNA(Glu) + NADPH + H+ <=> (S)-4-Amino-5-oxopentanoate + tRNA(Glu) + NADP+ (R04109, EC 1.2.1.70). Catalysed by glutamyl-tRNA reductase: B1H19_19680.
3. (S)-4-Amino-5-oxopentanoate <=> 5-Aminolevulinate. 5-Aminolevulinate <=> (S)-4-Amino-5-oxopentanoate (R02272, EC 5.4.3.8). Catalysed by glutamate-1-semialdehyde 2,1-aminomutase: B1H19_04570, B1H19_19540.
4. 5-Aminolevulinate <=> Porphobilinogen. 2 5-Aminolevulinate <=> Porphobilinogen + 2 H2O (R00036, EC 4.2.1.24). Catalysed by porphobilinogen synthase: B1H19_19655.
5. Porphobilinogen <=> Hydroxymethylbilane. 4 Porphobilinogen + H2O <=> Hydroxymethylbilane + 4 Ammonia (R00084, EC 2.5.1.61). Catalysed by hydroxymethylbilane synthase: B1H19_07170, B1H19_19675.
6. Hydroxymethylbilane <=> Uroporphyrinogen III. Hydroxymethylbilane <=> Uroporphyrinogen III + H2O (R03165, EC 4.2.1.75). Catalysed by uroporphyrinogen-III synthase: B1H19_16370; uroporphyrinogen III methyltransferase / synthase: B1H19_19670.
7. Uroporphyrinogen III <=> Coproporphyrinogen III. Uroporphyrinogen III <=> Coproporphyrinogen III + 4 CO2 (R03197, EC 4.1.1.37). Catalysed by uroporphyrinogen decarboxylase: B1H19_30530.
8. Coproporphyrinogen III <=> Protoporphyrinogen IX. Coproporphyrinogen III + 2 S-Adenosyl-L-methionine <=> Protoporphyrinogen IX + 2 CO2 + 2 L-Methionine + 2 5'-Deoxyadenosine (R06895, EC 1.3.98.3). Catalysed by oxygen-independent coproporphyrinogen III oxidase: B1H19_29875.

The pathway described above: Metabolic pathways - Streptomyces gilvosporeus
KEGG pathway sgv01100
Class: Pathway map
